One subsystem of Path2Models BMID000000140224, a genome-scale metabolic model of Polynucleobacter necessarius subsp. asymbioticus (strain DSM 18221 / CIP 109841 / QLW-P1DMWA-1): 26 reactions and 15 genes.
The model assigns no subsystems; reactions are grouped by the KEGG pathway of their KEGG reaction, so a group may be only a fragment of its pathway. Arrows are two-way because the pipeline did not curate directions.

1. dihydrofolate:NAD+ oxidoreductase, EC 1.5.1.3
   H(+) + NADH(2-) + folate <=> dihydrofolate(2-) + NAD(+)  (intracellular)
   Genes: PNUC_RS01995 [Pnuc_0380]

2. 5,6,7,8-tetrahydrofolate:NAD+ oxidoreductase, EC 1.5.1.3
   H(+) + NADH(2-) + dihydrofolate(2-) <=> (6S)-5,6,7,8-tetrahydrofolate + NAD(+)  (intracellular)
   Genes: PNUC_RS01995 [Pnuc_0380]

3. 5,6,7,8-tetrahydrofolate:NAD+ oxidoreductase, EC 1.5.1.3
   2 H(+) + 2 NADH(2-) + folate <=> (6S)-5,6,7,8-tetrahydrofolate + 2 NAD(+)  (intracellular)
   Genes: PNUC_RS01995 [Pnuc_0380]

4. 5,6,7,8-tetrahydrofolate:NADP+ oxidoreductase, EC 1.5.1.3
   H(+) + dihydrofolate(2-) + NADPH <=> NADP(+) + (6S)-5,6,7,8-tetrahydrofolate  (intracellular)
   Genes: PNUC_RS01995 [Pnuc_0380]

5. dihydrofolate:NADP+ oxidoreductase, EC 1.5.1.3
   H(+) + NADPH + folate <=> dihydrofolate(2-) + NADP(+)  (intracellular)
   Genes: PNUC_RS01995 [Pnuc_0380]

6. 7,8-dihydropteroate:L-glutamate ligase (ADP-forming), EC 6.3.2.12, 6.3.2.17
   H(+) + dihydrofolate(2-) + ADP + phosphate <=> ATP + L-glutamate + 7,8-dihydropteroate  (intracellular)
   Genes: folC [Pnuc_0775]

7. 2-amino-4-hydroxy-6-hydroxymethyl-7,8-dihydropteridine-diphosphate:4-aminobenzoate 2-amino-4-hydroxydihydropteridine-6-methenyltransferase, EC 2.5.1.15
   2-Amino-4-hydroxy-6-hydroxymethyl-7,8-dihydropteridine diphosphate + 4-aminobenzoate <=> diphosphate(3-) + 7,8-dihydropteroate  (intracellular)
   Genes: folP [Pnuc_1012]

8. 2-amino-4-hydroxy-6-hydroxymethyl-7,8-dihydropteridine:4-aminobenzoate 2-amino-4-hydroxydihydropteridine-6-methenyltransferase, EC 2.5.1.15
   H2O + 7,8-dihydropteroate <=> 4-aminobenzoate + 2-amino-6-(hydroxymethyl)-7,8-dihydropteridin-4-ol  (intracellular)
   Genes: folP [Pnuc_1012]

9. ATP:2-amino-4-hydroxy-6-hydroxymethyl-7,8-dihydropteridine 6'-pyrophosphotransferase, EC 2.7.6.3
   H(+) + 2-Amino-4-hydroxy-6-hydroxymethyl-7,8-dihydropteridine diphosphate + AMP <=> ATP + 2-amino-6-(hydroxymethyl)-7,8-dihydropteridin-4-ol  (intracellular)
   Genes: folK [Pnuc_1766]

10. 2-amino-4-hydroxy-6-(D-erythro-1,2,3-trihydroxypropyl)-7,8-dihydropteridine glycolaldehyde-lyase, EC 4.1.2.25
   7,8-dihydroneopterin <=> glycolaldehyde + 2-amino-6-(hydroxymethyl)-7,8-dihydropteridin-4-ol  (intracellular)
   Genes: PNUC_RS10320 [Pnuc_1994]

11. 4-amino-4-deoxychorismate pyruvate-lyase, EC 4.1.3.38
   H(+) + pyruvate + 4-aminobenzoate <=> 4-amino-4-deoxychorismate(1-)  (intracellular)
   Genes: PNUC_RS03890 [Pnuc_0745]

12. chorismate:L-glutamine aminotransferase, EC 2.6.1.85
   chorismate(2-) + L-glutamine zwitterion <=> 4-amino-4-deoxychorismate(1-) + L-glutamate  (intracellular)
   Genes: PNUC_RS03890 [Pnuc_0745]

13. Tetrahydrofolyl-[Glu](n):L-glutamate gamma-ligase (ADP-forming), EC 6.3.2.17
   Tetrahydrofolyl-[Glu](n) + ATP + L-glutamate <=> Tetrahydrofolyl-[Glu](n) + ADP + phosphate  (intracellular)
   Genes: folC [Pnuc_0775]

14. Tetrahydrofolate:L-glutamate gamma-ligase (ADP-forming), EC 6.3.2.17
   ATP + (6S)-5,6,7,8-tetrahydrofolate + L-glutamate <=> a tetrahydrofolate-glutamate + ADP + phosphate  (intracellular)
   Genes: folC [Pnuc_0775]

15. GTP 8,9-lyase (cyclic pyranopterin monophosphate-forming), EC 4.1.99.18
   H2O + GTP <=> diphosphate(3-) + cyclic pyranopterin monophosphate hydrate  (intracellular)
   Genes: moaA [Pnuc_0388] or moaC [Pnuc_1824]

16. R09395
   cyclic pyranopterin monophosphate hydrate + 2 a sulfur acceptor <=> Molybdopterin  (intracellular)
   Genes: moaD [Pnuc_0441] or moaE [Pnuc_0442]

17. 5,6,7,8-tetrahydrofolate:NADP+ oxidoreductase, EC 1.5.1.3
   2 H(+) + 2 NADPH + folate <=> 2 NADP(+) + (6S)-5,6,7,8-tetrahydrofolate  (intracellular)
   Genes: PNUC_RS01995 [Pnuc_0380]

18. 7-aminomethyl-7-carbaguanine:NADP+ oxidoreductase, EC 1.7.1.13
   3 H(+) + 7-cyano-7-deazaguanine + 2 NADPH <=> 7-ammoniomethyl-7-deazaguanine + 2 NADP(+)  (intracellular)
   Genes: queF [Pnuc_1902]

19. GTP 8,9-hydrolase, EC 3.5.4.16
   H(+) + H2O + GTP <=> Formamidopyrimidine nucleoside triphosphate  (intracellular)
   Genes: folE [Pnuc_0295]

20. formamidopyrimidine nucleoside triphosphate amidohydrolase, EC 3.5.4.16
   H2O + Formamidopyrimidine nucleoside triphosphate <=> 2 H(+) + formate + triaminopyrimidine triphosphate  (intracellular)
   Genes: folE [Pnuc_0295]

21. 2,5-Diaminopyrimidine nucleoside triphosphate mutase, EC 3.5.4.16
   H(+) + triaminopyrimidine triphosphate <=> 2,5-Diamino-6-(5'-triphosphoryl-3',4'-trihydroxy-2'-oxopentyl)- amino-4-oxopyrimidine  (intracellular)
   Genes: folE [Pnuc_0295]

22. 2-Amino-4-hydroxy-6-(erythro-1,2,3-trihydroxypropyl) dihydropteridine triphosphate hydrolase, EC 3.5.4.16
   H(+) + H2O + 7,8-dihydroneopterin 3'-triphosphate(4-) <=> 2,5-Diamino-6-(5'-triphosphoryl-3',4'-trihydroxy-2'-oxopentyl)- amino-4-oxopyrimidine  (intracellular)
   Genes: folE [Pnuc_0295]

23. 7-carboxy-7-carbaguanine:ammonia ligase (ADP-forming), EC 6.3.4.20
   H(+) + H2O + 7-cyano-7-deazaguanine + ADP + phosphate <=> NH4(+) + ATP + 7-carboxy-7-deazaguanine  (intracellular)
   Genes: queC [Pnuc_0272]

24. 2-Amino-4-hydroxy-6-(erythro-1,2,3-trihydroxypropyl) dihydropteridine triphosphate phosphohydrolase (alkaline optimum), EC 3.1.3.1
   3 H2O + 7,8-dihydroneopterin 3'-triphosphate(4-) <=> 2 H(+) + 3 phosphate + 7,8-dihydroneopterin  (intracellular)
   Genes: PNUC_RS08295 [Pnuc_1592]

25. 2-amino-4-hydroxy-6-(erythro-1,2,3-trihydroxypropyl) dihydropteridine triphosphate lyase, EC 4.2.3.12
   H(+) + triphosphate(4-) + 6-pyruvoyl-5,6,7,8-tetrahydropterin <=> H(+) + 7,8-dihydroneopterin 3'-triphosphate(4-)  (intracellular)
   Genes: queD [Pnuc_1417]

26. 7,8-dihydroneopterin 3'-triphosphate acetaldehyde-lyase (6-carboxy-5,6,7,8-tetrahydropterin and triphosphate-forming), EC 4.1.2.50
   H(+) + H2O + 7,8-dihydroneopterin 3'-triphosphate(4-) <=> 2 H(+) + 6-carboxy-5,6,7,8-tetrahydropterin + triphosphate(4-) + acetaldehyde  (intracellular)
   Genes: queD [Pnuc_1417]

Subsystem: Folate biosynthesis